2_gapfilling_blastp (AuReMe/MeneVal): GDP-L-colitose biosynthesis
Organism: an organism or community that the file does not name
3 reactions and 1 gene.

reaction | equation | compartment | EC | gene rule | PMID
GDP-mannose 4,6-dehydratase | GDP-α-D-mannose → GDP-4-dehydro-α-D-rhamnose + H2O | cytosol | - | c2579 | -
RXN-15217 | H+ + 2-GDP-[(2S,3S,6R)-5-amino-6-methyl-3,6-dihydro-2H-pyran-3-ol] → 2-GDP-[(2S,3S,6R)-5-imino-6-methyloxan-3-ol] | cytosol | - | - | -
RXN-15218 | 2-GDP-[(2S,3S,6R)-5-imino-6-methyloxan-3-ol] + H2O → GDP-4-dehydro-3,6-dideoxy-α-D-mannose + ammonium | cytosol | - | - | -